AGORA 1.03 Weissella cibaria KACC 11862: Valine, leucine, and isoleucine metabolism
Organism: Weissella cibaria KACC 11862
10 reactions and 3 genes.

1. 3 hydroxyisobutyrate dehydrogenase (HIBD)
   3-hydroxy-2-methylpropanoate + NAD+ -> 2-methyl-3-oxopropanoate + H+ + NADH  (cytosol)
   Genes: g.28337.CDS.1382

2. Isoleucine Transaminase (ILETA), EC 2.6.1.42
   2-Oxoglutarate + L-isoleucine <-> 3-methyl-2-oxopentanoate + L-glutamate(1-)  (cytosol)
   Genes: 911104.3.peg.2046

3. 2-oxoisovalerate dehydrogenase (acylating; 3-methyl-2-oxopentanoate) (OIVD3), EC 1.2.1, 1.2.1.25
   3-methyl-2-oxopentanoate + CoA + NAD+ -> 2-methylbutanoyl-CoA(4-) + CO2 + NADH  (cytosol)
   Genes: unknown gene

4. Leucine Transaminase (LEUTA), EC 2.6.1.42, 2.6.1.6, 2.6.1.67
   2-Oxoglutarate + L-leucine <-> 4-methyl-2-oxopentanoate + L-glutamate(1-)  (cytosol)
   Genes: 911104.3.peg.2046

5. 2-oxoisovalerate dehydrogenase (acylating; 4-methyl-2-oxopentaoate) (OIVD1r), EC 1.2.1, 1.2.1.25
   4-methyl-2-oxopentanoate + CoA + NAD+ <-> CO2 + Isovaleryl-CoA + NADH  (cytosol)
   Genes: unknown gene

6. Valine Transaminase (VALTA), EC 2.6.1.42, 2.6.1.6
   2-Oxoglutarate + L-valine <-> 3-methyl-2-oxobutanoate + L-glutamate(1-)  (cytosol)
   Genes: 911104.3.peg.2046

7. 2-oxoisovalerate dehydrogenase (acylating; 3-methyl-2-oxobutanoate) (OIVD2), EC 1.2.1.25
   3-methyl-2-oxobutanoate + CoA + NAD+ -> CO2 + isobutyryl-CoA(4-) + NADH  (cytosol)

8. (S)-2-Aceto-2-hydroxybutanoate pyruvate-lyase (carboxylating) (ACHBPL)
   2-Oxobutanoate + Hydroxy ethyl Thiamin diphosphate <-> (S)-2-Aceto-2-hydroxybutanoate + Thiamine diphosphate  (cytosol)
   Genes: 911104.3.peg.961

9. pyruvatethiamin diphosphate acetaldehydetransferase (ACLS_a)
   H+ + pyruvate + Thiamine diphosphate -> CO2 + Hydroxy ethyl Thiamin diphosphate  (cytosol)
   Genes: 911104.3.peg.961

10. 2-Acetolactate pyruvate-lyase (carboxylating) (ACLS_b), EC 2.2.1.6
   (S)-2-Acetolactate + Thiamine diphosphate <-> Hydroxy ethyl Thiamin diphosphate + pyruvate  (cytosol)
   Genes: 911104.3.peg.961

Genes: 911104.3.peg.961, g.28337.CDS.1382, 911104.3.peg.2046